allComparisonData (diCenzo-GC/Tn-Core): Histidine metabolism
Organism: an organism or community that the file does not name
10 reactions and 16 genes.
The model file names no subsystems; reactions are grouped by the subsystem or pathway that their identifiers have in BiGG, VMH, KEGG or MetaCyc, so a group may be only a fragment of its pathway.

1. 5-Amino-2-oxopentanoate:2-oxoglutarate aminotransferase (rxn02320_c0), EC 2.6.1.9
   2-Oxoglutarate + L-histidinol-phosphate ⇌ L-Glutamate + imidazole acetol-phosphate  (cytosol)
   Genes: smc03885 and (smc02393 or smc00710 or sma0387)
   Note: PROTEIN_ASSOCIATION:(hisC2 and (smc02393 or hisC1 or hisC3));KEGG_RID:R03243;PROTEIN_CLASS:2.6.1.9

2. 1-(5-Phospho-D-ribosyl)-ATP:pyrophosphate phosphoribosyl-transferase (rxn00789_c0), EC 2.4.2.17
   ATP + PRPP → PPi + Phosphoribosyl-ATP  (cytosol)
   Genes: smc00917 and smc00918
   Note: PROTEIN_ASSOCIATION:(hisG and hisZ);KEGG_RID:R01071;PROTEIN_CLASS:2.4.2.17

3. Phosphoribosyl-ATP pyrophosphohydrolase (rxn02834_c0), EC 3.6.1.31
   H2O + Phosphoribosyl-ATP → PPi + Phosphoribosyl-AMP  (cytosol)
   Genes: smc02568 and smc01004
   Note: PROTEIN_ASSOCIATION:(hisE and hisI);KEGG_RID:R04035;PROTEIN_CLASS:3.6.1.31

4. 1-(5-phospho-D-ribosyl)-AMP 1,6-hydrolase (rxn02835_c0), EC 3.5.4.19
   H2O + Phosphoribosyl-AMP ⇌ phosphoribosylformiminoaicar-phosphate  (cytosol)
   Genes: smc02568 and smc01004
   Note: PROTEIN_ASSOCIATION:(hisE and hisI);KEGG_RID:R04037;PROTEIN_CLASS:3.5.4.19

5. N-(5'-Phospho-D-ribosylformimino)-5-amino-1- (rxn03175_c0), EC 5.3.1.16
   phosphoribosylformiminoaicar-phosphate ⇌ phosphoribulosylformimino-AICAR-phosphate  (cytosol)
   Genes: smc02570
   Note: PROTEIN_ASSOCIATION:hisA;KEGG_RID:R04640;PROTEIN_CLASS:5.3.1.16

6. Imidazole-glycerol-3-phosphate synthase (rxn03135_c0), EC 2.4.2.-, 4.1.3.-, 4.3.2.10
   L-Glutamine + phosphoribulosylformimino-AICAR-phosphate → H+ + L-Glutamate + AICAR + D-erythro-imidazol-glycerol-phosphate  (cytosol)
   Genes: smc02569 and smc02572
   Note: PROTEIN_ASSOCIATION:(hisF and hisH);KEGG_RID:R04558

7. D-erythro-1-(Imidazol-4-yl)glycerol 3-phosphate hydro-lyase (rxn02473_c0), EC 4.2.1.19
   D-erythro-imidazol-glycerol-phosphate → H2O + imidazole acetol-phosphate  (cytosol)
   Genes: smc02574
   Note: PROTEIN_ASSOCIATION:hisB;KEGG_RID:R03457;PROTEIN_CLASS:4.2.1.19

8. L-Histidinol-phosphate phosphohydrolase (rxn02160_c0), EC 3.1.3.15
   H2O + L-histidinol-phosphate → H+ + Phosphate + L-Histidinol  (cytosol)
   Genes: sma0483 or smc04042
   Note: PROTEIN_ASSOCIATION:(Sma0483 or Smc04042);KEGG_RID:R03013;PROTEIN_CLASS:3.1.3.15

9. L-Histidinol:NAD+ oxidoreductase (rxn02159_c0), EC 1.1.1.23
   NAD + L-Histidinol ⇌ H+ + NADH + L-Histidinal  (cytosol)
   Genes: sma0398 or smc02307
   Note: PROTEIN_ASSOCIATION:(hisD2 or hisD);KEGG_RID:R03012;PROTEIN_CLASS:1.1.1.23

10. L-Histidinal:NAD+ oxidoreductase (rxn00863_c0), EC 1.1.1.23
   H2O + NAD + L-Histidinal → 2 H+ + NADH + L-Histidine  (cytosol)
   Genes: sma0398 or smc02307
   Note: PROTEIN_ASSOCIATION:(hisD2 or hisD);KEGG_RID:R01163;PROTEIN_CLASS:1.1.1.23